One subsystem of AGORA2 Pseudomonas putida B001, a genome-scale metabolic model of Pseudomonas putida B001, version 2.01: 33 reactions and 22 genes.
Reactions are grouped by the subsystem they have in other AGORA2 strains.

1. Ethanolamine ammonia-lyase, EC 4.3.1.7
   Ethanolamine → Acetaldehyde + Ammonium  (cytoplasm)
   Genes: PPB1_RS12720 or PPB1_RS12715

2. glucosamine-1-phosphate N-acetyltransferase, EC 2.3.1.157
   Acetyl-CoA + D-Glucosamine 1-phosphate → N-Acetyl-D-glucosamine 1-phosphate + CoA + H+  (cytoplasm)
   Genes: 1048261.3.4723_5_4.peg

3. glutamine synthetase (uaaAgld), EC 6.3.1.2
   ATP + Ammonium + Undecaprenyl-diphospho-N-acetylmuramoyl-(N-acetylglucosamine)-L-alanyl-D-glutamyl-L-lysyl-D-alanyl-D-alanine → ADP + H+ + phosphate + Undecaprenyl-diphospho-N-acetylmuramoyl-(N-acetylglucosamine)-L-alanyl-D-glutaminyl-L-lysyl-D-alanyl-D-alanine  (cytoplasm)
   Genes: PPB1_RS15790 or PPB1_RS12405

4. Hexadecanoyl(palmitoyl)-glycerol-3-phosphate O-acyltransferase
   Glycerol 3-phosphate + fa6coa,Iso-C16:0 CoA Isohexadecanoyl-CoA ⇌ 1-hexadecanoyl-sn-glycerol 3-phosphate + CoA  (cytoplasm)
   Genes: PPB1_RS13870 or (PPB1_RS18105 and PPB1_RS07260)

5. phosphoglucosamine mutase, EC 5.4.2.10
   D-Glucosamine 1-phosphate ⇌ D-Glucosamine 6-phosphate  (cytoplasm)
   Genes: 1048261.3.2860_3.peg

6. Stearoyl-glycerol-3-phosphate O-acyltransferase
   Glycerol 3-phosphate + Stearoyl-CoA (n-C18:0CoA) → 1-octadecanoyl-sn-glycerol 3-phosphate + CoA  (cytoplasm)
   Genes: PPB1_RS13870 or (PPB1_RS18105 and PPB1_RS07260)

7. Tetradecanoyl-CoA(myristoyl)-glycerol-3-phosphate O-acyltransferase
   Glycerol 3-phosphate + Tetradecanoyl-CoA (n-C14:0CoA) ⇌ 1-tetradecanoyl-sn-glycerol 3-phosphate + CoA  (cytoplasm)
   Genes: PPB1_RS13870 or (PPB1_RS18105 and PPB1_RS07260)

8. DTDP-4-Dehydrorhamnose 3, 5-Epimerase, EC 5.1.3.13
   dTDP-4-dehydro-6-deoxy-alpha-D-glucose(2-) → dTDP-4-dehydro-6-deoxy-L-mannose(2-)  (cytoplasm)
   Genes: PPB1_RS06055 or PPB1_RS05345

9. myristoyl-lipoteichoic acid synthesis (n=24), linked, N-acetylglucosamine substituted, EC 2.7.8.-
   Myristoyllipoteichoic acid (n=24), linked, unsubstituted + 24 UDP-N-acetyl-alpha-D-glucosamine(2-) ⇌ 24 H+ + Myristoyllipoteichoic acid (n=24), linked, N-acetyl-D-glucosamine + 24 UDP  (cytoplasm)
   Genes: PPB1_RS06000

10. palmitoyl-lipoteichoic acid synthesis (n=24), linked, N-acetylglucosamine substituted, EC 2.7.8.-
   Palmitoyllipoteichoic acid (n=24), linked, unsubstituted + 24 UDP-N-acetyl-alpha-D-glucosamine(2-) ⇌ 24 H+ + Palmitoyllipoteichoic acid (n=24), linked, N-acetyl-D-glucosamine + 24 UDP  (cytoplasm)
   Genes: PPB1_RS06000

11. stearoyl-lipoteichoic acid synthesis (n=24), linked, N-acetylglucosamine substituted, EC 2.7.8.-
   Stearoyllipoteichoic acid (n=24), linked, unsubstituted + 24 UDP-N-acetyl-alpha-D-glucosamine(2-) ⇌ 24 H+ + Stearoyllipoteichoic acid (n=24), linked, N-acetyl-D-glucosamine + 24 UDP  (cytoplasm)
   Genes: PPB1_RS06000

12. anteisopentadecanoyl-lipoteichoic acid synthesis (n=24), linked, N-acetylglucosamine substituted, EC 2.7.8.-
   Anteisopentadecanoyllipoteichoic acid (n=24), linked, unsubstituted + 24 UDP-N-acetyl-alpha-D-glucosamine(2-) ⇌ Anteisopentadecanoyllipoteichoic acid (n=24), linked, N-acetyl-D-glucosamine + 24 H+ + 24 UDP  (cytoplasm)
   Genes: PPB1_RS06000

13. anteisoheptadecanoyl-lipoteichoic acid synthesis (n=24), linked, N-acetylglucosamine substituted, EC 2.7.8.-
   Anteisoheptadecanoyllipoteichoic acid (n=24), linked, unsubstituted + 24 UDP-N-acetyl-alpha-D-glucosamine(2-) ⇌ Anteisoheptadecanoyllipoteichoic acid (n=24), linked, N-acetyl-D-glucosamine + 24 H+ + 24 UDP  (cytoplasm)
   Genes: PPB1_RS06000

14. isotetradecanoyl-lipoteichoic acid synthesis (n=24), linked, N-acetylglucosamine substituted, EC 2.7.8.-
   Isotetradecanoyllipoteichoic acid (n=24), linked, unsubstituted + 24 UDP-N-acetyl-alpha-D-glucosamine(2-) ⇌ 24 H+ + Isotetradecanoyllipoteichoic acid (n=24), linked, N-acetyl-D-glucosamine + 24 UDP  (cytoplasm)
   Genes: PPB1_RS06000

15. isopentadecanoyl-lipoteichoic acid synthesis (n=24), linked, N-acetylglucosamine substituted, EC 2.7.8.-
   Isopentadecanoyllipoteichoic acid (n=24), linked, unsubstituted + 24 UDP-N-acetyl-alpha-D-glucosamine(2-) ⇌ 24 H+ + Isopentadecanoyllipoteichoic acid (n=24), linked, N-acetyl-D-glucosamine + 24 UDP  (cytoplasm)
   Genes: PPB1_RS06000

16. isohexadecanoyl-lipoteichoic acid synthesis (n=24), linked, N-acetylglucosamine substituted, EC 2.7.8.-
   Isohexadecanoyllipoteichoic acid (n=24), linked, unsubstituted + 24 UDP-N-acetyl-alpha-D-glucosamine(2-) ⇌ 24 H+ + Isohexadecanoyllipoteichoic acid (n=24), linked, N-acetyl-D-glucosamine + 24 UDP  (cytoplasm)
   Genes: PPB1_RS06000

17. isoheptadecanoyl-lipoteichoic acid synthesis (n=24), linked, N-acetylglucosamine substituted, EC 2.7.8.-
   Isoheptadecanoyllipoteichoic acid (n=24), linked, unsubstituted + 24 UDP-N-acetyl-alpha-D-glucosamine(2-) ⇌ 24 H+ + Isoheptadecanoyllipoteichoic acid (n=24), linked, N-acetyl-D-glucosamine + 24 UDP  (cytoplasm)
   Genes: PPB1_RS06000

18. UDP-N-acetylenolpyruvoylglucosamine reductase, EC 1.1.1.158
   H+ + NADPH + UDP-N-acetyl-3-O-(1-carboxyvinyl)-D-glucosamine → NADP+ + UDP-N-acetylmuramate  (cytoplasm)
   Genes: PPB1_RS18145

19. UDP-N-acetylmuramoyl-L-alanine synthetase, EC 6.3.2.8
   L-alanine + ATP + UDP-N-acetylmuramate → ADP + H+ + phosphate + UDP-N-acetylmuramoyl-L-alanine  (cytoplasm)

20. UDP-N-acetylmuramoyl-L-alanyl-D-glutamate synthetase, EC 6.3.2.9
   ATP + D-Glutamate + UDP-N-acetylmuramoyl-L-alanine → ADP + H+ + phosphate + UDP-N-acetylmuramoyl-L-alanyl-D-glutamate  (cytoplasm)
   Genes: PPB1_RS08750

21. UDP-N-acetylmuramoyl-L-alanyl-D-glutamyl-meso-2,6-diaminopimelate synthetase, EC 6.3.2.13
   meso-2,6-Diaminoheptanedioate + ATP + UDP-N-acetylmuramoyl-L-alanyl-D-glutamate → ADP + H+ + phosphate + UDP-N-acetylmuramoyl-L-alanyl-D-gamma-glutamyl-meso-2,6-diaminopimelate  (cytoplasm)
   Genes: PPB1_RS08765

22. UDP-N-acetylmuramoyl-L-alanyl-D-glutamyl-meso-2,6-diaminopimeloyl-D-alanyl-D-alanine synthetase, EC 6.3.2.15
   D-Alanyl-D-alanine + ATP + UDP-N-acetylmuramoyl-L-alanyl-D-gamma-glutamyl-meso-2,6-diaminopimelate → ADP + H+ + phosphate + UDP-N-acetylmuramoyl-L-alanyl-D-glutamyl-meso-2,6-diaminopimeloyl-D-alanyl-D-alanine  (cytoplasm)

23. phospho-N-acetylmuramoyl-pentapeptide-transferase (meso-2,6-diaminopimelate), EC 2.7.8.13
   Undecaprenyl phosphate + UDP-N-acetylmuramoyl-L-alanyl-D-glutamyl-meso-2,6-diaminopimeloyl-D-alanyl-D-alanine → Undecaprenyl-diphospho-N-acetylmuramoyl-L-alanyl-D-glutamyl-meso-2,6-diaminopimeloyl-D-alanyl-D-alanine + UMP  (cytoplasm)
   Genes: PPB1_RS08755

24. UDP-N-acetylglucosamine-N-acetylmuramyl-(pentapeptide)pyrophosphoryl-undecaprenol N-acetylglucosamine transferase, EC 2.4.1.227
   UDP-N-acetyl-alpha-D-glucosamine(2-) + Undecaprenyl-diphospho-N-acetylmuramoyl-L-alanyl-D-glutamyl-meso-2,6-diaminopimeloyl-D-alanyl-D-alanine → H+ + Undecaprenyl-diphospho-N-acetylmuramoyl-(N-acetylglucosamine)-L-ala-D-glu-meso-2,6-diaminopimeloyl-D-ala-D-ala + UDP  (cytoplasm)
   Genes: PPB1_RS08740

25. glutamine synthetase (uaagmda), EC 6.3.1.2
   ATP + Ammonium + Undecaprenyl-diphospho-N-acetylmuramoyl-(N-acetylglucosamine)-L-ala-D-glu-meso-2,6-diaminopimeloyl-D-ala-D-ala → ADP + H+ + phosphate + Undecaprenyl-diphospho-N-acetylmuramoyl-(N-acetylglucosamine)-L-alanyl-D-glutaminyl-meso-2,6-diaminopimeloyl-D-alanyl-D-alanine  (cytoplasm)
   Genes: PPB1_RS12405 or PPB1_RS15790

26. Peptidoglycan subunit synthesis
   Peptidoglycan polymer (n-1 subunits) + H+ + Undecaprenyl-diphospho-N-acetylmuramoyl-(N-acetylglucosamine)-L-ala-D-glu-meso-2,6-diaminopimeloyl-D-ala-D-ala → Peptidoglycan polymer (n subunits) + CO2 + Undecaprenyl diphosphate  (cytoplasm)
   Genes: PPB1_RS22130 or PPB1_RS08875

27. undecaprenyl-diphosphatase, EC 3.6.1.27
   H2O + Undecaprenyl diphosphate → H+ + phosphate + Undecaprenyl phosphate  (cytoplasm)
   Genes: PPB1_RS17970

28. UDP-N-acetylglucosamine:undecaprenylphosphate N-acetylglucosamine -1-phosphate transferase, EC 2.7.8.33
   UDP-N-acetyl-alpha-D-glucosamine(2-) + Undecaprenyl phosphate → UMP + Undecaprenyl diphospho N-acetyl-glucosamine  (cytoplasm)
   Genes: PPB1_RS06000

29. phospho-N-acetylmuramoyl-pentapeptide-transferase (gamma-glutamate), EC 2.7.8.13
   UDP-N-acetylmuramoyl-L-alanyl-gamma-D-glutamyl-L-lysyl-D-alanyl-D-alanine + Undecaprenyl phosphate → Undecaprenyl-diphospho-N-acetylmuramoyl-L-alanyl-gamma-D-glutamyl-L-lysyl-D-alanyl-D-alanine + UMP  (cytoplasm)
   Genes: PPB1_RS08755

30. UDP-N-acetylglucosamine-N-acetylmuramyl-(pentapeptide)pyrophosphoryl-undecaprenol N-acetylglucosamine transferase, EC 2.4.1.227
   Undecaprenyl-diphospho-N-acetylmuramoyl-L-alanyl-gamma-D-glutamyl-L-lysyl-D-alanyl-D-alanine + UDP-N-acetyl-alpha-D-glucosamine(2-) → H+ + Undecaprenyl-diphospho-N-acetylmuramoyl-(N-acetylglucosamine)-L-alanyl-gamma-D-glutamyl-L-lysyl-D-alanyl-D-alanine + UDP  (cytoplasm)
   Genes: PPB1_RS08740

31. glutamine synthetase (uaaGgla), EC 6.3.1.2
   ATP + Ammonium + Undecaprenyl-diphospho-N-acetylmuramoyl-(N-acetylglucosamine)-L-alanyl-gamma-D-glutamyl-L-lysyl-D-alanyl-D-alanine → ADP + H+ + phosphate + Undecaprenyl-diphospho-N-acetylmuramoyl-(N-acetylglucosamine)-L-alanyl-D-isoglutaminyl-L-lysyl-D-alanyl-D-alanine  (cytoplasm)
   Genes: PPB1_RS12405 or PPB1_RS15790

32. Undecaprenyl diphosphate synthase, EC 2.5.1.31
   Farnesyl diphosphate + 8 Isopentenyl diphosphate → 8 Diphosphate + Undecaprenyl diphosphate  (cytoplasm)
   Genes: PPB1_RS09945

33. URFGTT, EC 2.1.1.-
   2-Octaprenyl-6-methoxy-1,4-benzoquinone + S-Adenosyl-L-methionine → 2-Octaprenyl-3-methyl-6-methoxy-1,4-benzoquinone + S-Adenosyl-L-homocysteine + H+  (cytoplasm)
   Genes: 1048261.3.4601_14.peg

Subsystem: Cell wall biosynthesis